# Microbial metabolism in diverse environments - Bordetella genomosp. 13 (part 1 of 2)
KEGG pathway bgm01120
Organism: Bordetella genomosp. 13 (Prokaryotes > Bacteria > Betaproteobacteria > Bordetella)
The steps and any description are KEGG's general ones. This genome's genes are matched to them by orthology.
Only part of this genome's gene assignments is listed here.
Class: Pathway map

Methylcitrate cycle (module M00982, complete in this genome)
(1) Oxaloacetate + Propanoyl-CoA <=> 2-Methylcitrate. 2-Methylcitrate + CoA <=> Propanoyl-CoA + Oxaloacetate + H2O (R00931, EC 2.3.3.5). Catalysed by 2-methylcitrate synthase: CAL15_16345.
(2) 2-Methylcitrate <=> 2-Methyl-trans-aconitate. Reaction R11263.
(3) 2-Methyl-trans-aconitate <=> (Z)-But-2-ene-1,2,3-tricarboxylate (R11264, EC 5.3.3.-). Catalysed by 2-methylaconitate isomerase: CAL15_16355.
(4) (Z)-But-2-ene-1,2,3-tricarboxylate <=> (2S,3R)-3-Hydroxybutane-1,2,3-tricarboxylate. (2S,3R)-3-Hydroxybutane-1,2,3-tricarboxylate <=> (Z)-But-2-ene-1,2,3-tricarboxylate + H2O (R04425, EC 4.2.1.99). Catalysed by aconitate hydratase 2 / 2-methylisocitrate dehydratase: CAL15_15540; aconitate hydratase A / 2-methylisocitrate dehydratase: CAL15_11215, CAL15_15575.
(5) (2S,3R)-3-Hydroxybutane-1,2,3-tricarboxylate <=> Succinate. Reaction R00409.
(6) Succinate <=> Fumarate. Quinone + Succinate <=> Hydroquinone + Fumarate (R02164, EC 1.3.5.1). Catalysed by succinate dehydrogenase flavoprotein subunit: CAL15_16310; succinate dehydrogenase iron-sulfur subunit: sdhB (CAL15_16305); succinate dehydrogenase cytochrome b subunit: CAL15_16320; succinate dehydrogenase membrane anchor subunit: CAL15_16315.
(7) Fumarate <=> (S)-Malate. (S)-Malate <=> Fumarate + H2O (R01082, EC 4.2.1.2). Catalysed by fumarate hydratase, class I: CAL15_19465; fumarate hydratase, class II: fumC (CAL15_07365), CAL15_19340, CAL15_20600.
(8) (S)-Malate <=> Oxaloacetate. (S)-Malate + NAD+ <=> Oxaloacetate + NADH + H+ (R00342, EC 1.1.1.37). Catalysed by malate dehydrogenase: CAL15_16330. Alternatively: (S)-Malate + Quinone <=> Oxaloacetate + Hydroquinone (R00361, EC 1.1.5.4). Catalysed by malate dehydrogenase (quinone): CAL15_02300.

Ectoine biosynthesis, aspartate => ectoine (module M00033, complete in this genome)
(1) L-Aspartate <=> 4-Phospho-L-aspartate. ATP + L-Aspartate <=> ADP + 4-Phospho-L-aspartate (R00480, EC 2.7.2.4). Catalysed by aspartate kinase: CAL15_11765.
(2) 4-Phospho-L-aspartate <=> L-Aspartate 4-semialdehyde. L-Aspartate 4-semialdehyde + Orthophosphate + NADP+ <=> 4-Phospho-L-aspartate + NADPH + H+ (R02291, EC 1.2.1.11). Catalysed by aspartate-semialdehyde dehydrogenase: CAL15_09745.
(3) L-Aspartate 4-semialdehyde <=> L-2,4-Diaminobutanoate. L-Glutamate + L-Aspartate 4-semialdehyde <=> 2-Oxoglutarate + L-2,4-Diaminobutanoate (R06977, EC 2.6.1.76). Catalysed by diaminobutyrate-2-oxoglutarate transaminase: CAL15_10355.
(4) L-2,4-Diaminobutanoate <=> N(gamma)-Acetyldiaminobutyrate. L-2,4-Diaminobutanoate + Acetyl-CoA <=> N(gamma)-Acetyldiaminobutyrate + CoA (R06978, EC 2.3.1.178). Catalysed by L-2,4-diaminobutyric acid acetyltransferase: CAL15_10360.
(5) N(gamma)-Acetyldiaminobutyrate <=> Ectoine. N(gamma)-Acetyldiaminobutyrate <=> H2O + Ectoine (R06979, EC 4.2.1.108). Catalysed by L-ectoine synthase: ectC (CAL15_10350).

Pentose phosphate pathway, non-oxidative phase, fructose-6P => ribose-5P (module M00007, complete in this genome)
(1) D-Fructose 6-phosphate + D-Glyceraldehyde 3-phosphate <=> D-Erythrose 4-phosphate + D-Xylulose 5-phosphate (R01067, EC 2.2.1.1). Catalysed by transketolase: CAL15_04500, CAL15_04505, CAL15_13760.
(2) D-Erythrose 4-phosphate + D-Fructose 6-phosphate <=> Sedoheptulose 7-phosphate + D-Glyceraldehyde 3-phosphate. Sedoheptulose 7-phosphate + D-Glyceraldehyde 3-phosphate <=> D-Erythrose 4-phosphate + D-Fructose 6-phosphate (R08575, EC 2.2.1.2). Catalysed by transaldolase: CAL15_13430.
(3) Sedoheptulose 7-phosphate + D-Glyceraldehyde 3-phosphate <=> D-Ribose 5-phosphate + D-Xylulose 5-phosphate (R01641, EC 2.2.1.1). Catalysed by transketolase: CAL15_04500, CAL15_04505, CAL15_13760.
(4) D-Xylulose 5-phosphate <=> D-Ribulose 5-phosphate. D-Ribulose 5-phosphate <=> D-Xylulose 5-phosphate (R01529, EC 5.1.3.1). Catalysed by ribulose-phosphate 3-epimerase: CAL15_01860.
(5) D-Ribulose 5-phosphate <=> D-Ribose 5-phosphate. D-Ribose 5-phosphate <=> D-Ribulose 5-phosphate (R01056, EC 5.3.1.6). Catalysed by ribose 5-phosphate isomerase A: CAL15_15560.

Phosphate acetyltransferase-acetate kinase pathway, acetyl-CoA => acetate (module M00579, complete in this genome)
(1) Acetyl-CoA <=> Acetyl phosphate. Acetyl-CoA + Orthophosphate <=> CoA + Acetyl phosphate (R00230, EC 2.3.1.8). Catalysed by phosphate acetyltransferase: CAL15_01465, CAL15_13620.
(2) Acetyl phosphate <=> Acetate. ATP + Acetate <=> ADP + Acetyl phosphate (R00315, EC 2.7.2.1). Catalysed by acetate kinase: CAL15_01460, CAL15_13625.

Reductive citrate cycle (Arnon-Buchanan cycle) (module M00173, partly present)
(1) Acetyl-CoA <=> Pyruvate. Reaction R01196 or R10866.
(2) Pyruvate <=> Phosphoenolpyruvate. ATP + Pyruvate + H2O <=> AMP + Phosphoenolpyruvate + Orthophosphate (R00199, EC 2.7.9.2). Catalysed by pyruvate, water dikinase: CAL15_07630.
(3) Phosphoenolpyruvate <=> Oxaloacetate. Orthophosphate + Oxaloacetate <=> H2O + Phosphoenolpyruvate + CO2 (R00345, EC 4.1.1.31). Catalysed by phosphoenolpyruvate carboxylase: CAL15_21890.
(4) Oxaloacetate <=> (S)-Malate. Reaction R00342 (CAL15_16330), as in step 8 of module M00982.
(5) (S)-Malate <=> Fumarate. Reaction R01082 (CAL15_19465, fumC, CAL15_19340, CAL15_20600), as in step 7 of module M00982.
(6) Fumarate <=> Succinate. Reaction R02164 (CAL15_16310, sdhB, CAL15_16320, CAL15_16315), as in step 6 of module M00982.
(7) Succinate <=> Succinyl-CoA. ATP + Succinate + CoA <=> ADP + Orthophosphate + Succinyl-CoA (R00405, EC 6.2.1.5). Catalysed by succinyl-CoA synthetase alpha subunit: CAL15_09915; succinyl-CoA synthetase beta subunit: CAL15_09920.
(8) Succinyl-CoA <=> 2-Oxoglutarate. Reaction R01197.
(9) 2-Oxoglutarate <=> Isocitrate. Isocitrate + NADP+ <=> 2-Oxoglutarate + CO2 + NADPH + H+ (R00267, EC 1.1.1.42). Catalysed by isocitrate dehydrogenase: CAL15_17875, CAL15_17880.
(10) Isocitrate <=> cis-Aconitate. Isocitrate <=> cis-Aconitate + H2O (R01900, EC 4.2.1.3). Catalysed by aconitate hydratase 2 / 2-methylisocitrate dehydratase: CAL15_15540; aconitate hydratase A / 2-methylisocitrate dehydratase: CAL15_11215, CAL15_15575.
(11) cis-Aconitate <=> Citrate. Citrate <=> cis-Aconitate + H2O (R01325, EC 4.2.1.3). Catalysed by aconitate hydratase 2 / 2-methylisocitrate dehydratase: CAL15_15540; aconitate hydratase A / 2-methylisocitrate dehydratase: CAL15_11215, CAL15_15575.
(12) Citrate <=> (3S)-Citryl-CoA. Reaction R01322.
(13) (3S)-Citryl-CoA <=> Oxaloacetate + Acetyl-CoA. Reaction R00354.

Reductive pentose phosphate cycle (Calvin cycle) (module M00165, partly present)
(1) CO2 + D-Ribulose 1,5-bisphosphate <=> 3-Phospho-D-glycerate. Reaction R00024.
(2) 3-Phospho-D-glycerate <=> 3-Phospho-D-glyceroyl phosphate. Reaction R01512.
(3) 3-Phospho-D-glyceroyl phosphate <=> D-Glyceraldehyde 3-phosphate. Reaction R01061 or R01063.
(4) D-Glyceraldehyde 3-phosphate <=> Glycerone phosphate. Reaction R01015.
(5) D-Glyceraldehyde 3-phosphate + Glycerone phosphate <=> D-Fructose 1,6-bisphosphate. D-Fructose 1,6-bisphosphate <=> Glycerone phosphate + D-Glyceraldehyde 3-phosphate (R01068, EC 4.1.2.13). Catalysed by fructose-bisphosphate aldolase, class II: CAL15_13640.
(6) D-Fructose 1,6-bisphosphate <=> D-Fructose 6-phosphate. D-Fructose 1,6-bisphosphate + H2O <=> D-Fructose 6-phosphate + Orthophosphate (R00762, EC 3.1.3.11). Catalysed by fructose-1,6-bisphosphatase I: CAL15_15110.
(7) D-Fructose 6-phosphate + D-Glyceraldehyde 3-phosphate <=> D-Erythrose 4-phosphate + D-Xylulose 5-phosphate. Reaction R01067 (CAL15_04500, CAL15_04505, CAL15_13760), as in step 1 of module M00007.
(8) D-Erythrose 4-phosphate + Glycerone phosphate <=> Sedoheptulose 1,7-bisphosphate. Sedoheptulose 1,7-bisphosphate <=> Glycerone phosphate + D-Erythrose 4-phosphate (R01829, EC 4.1.2.13). Catalysed by fructose-bisphosphate aldolase, class II: CAL15_13640.
(9) From the product of step 7: D-Erythrose 4-phosphate + D-Fructose 6-phosphate <=> Sedoheptulose 7-phosphate + D-Glyceraldehyde 3-phosphate. Reaction R08575 (CAL15_13430), as in step 2 of module M00007.
(10) From the product of step 8: Sedoheptulose 1,7-bisphosphate <=> Sedoheptulose 7-phosphate. Reaction R01845.
(11) Sedoheptulose 7-phosphate + D-Glyceraldehyde 3-phosphate <=> D-Ribose 5-phosphate + D-Xylulose 5-phosphate. Reaction R01641 (CAL15_04500, CAL15_04505, CAL15_13760), as in step 3 of module M00007.
(12) D-Ribose 5-phosphate <=> D-Ribulose 5-phosphate. Reaction R01056 (CAL15_15560), as in step 5 of module M00007.
(13) From the product of step 11: D-Xylulose 5-phosphate <=> D-Ribulose 5-phosphate. Reaction R01529 (CAL15_01860), as in step 4 of module M00007.
(14) D-Ribulose 5-phosphate <=> D-Ribulose 1,5-bisphosphate. Reaction R01523.

Pentose phosphate pathway (Pentose phosphate cycle) (module M00004, partly present)
(1) beta-D-Glucose 6-phosphate <=> D-Glucono-1,5-lactone 6-phosphate. Reaction R02736 or R10907.
(2) D-Glucono-1,5-lactone 6-phosphate <=> 6-Phospho-D-gluconate. Reaction R02035.
(3) 6-Phospho-D-gluconate <=> D-Ribulose 5-phosphate. Reaction R01528 or R10221.
(4) D-Ribulose 5-phosphate <=> D-Xylulose 5-phosphate. Reaction R01529 (CAL15_01860), as in step 4 of module M00007.
(5) From the product of step 3: D-Ribulose 5-phosphate <=> D-Ribose 5-phosphate. Reaction R01056 (CAL15_15560), as in step 5 of module M00007.
(6) D-Ribose 5-phosphate + D-Xylulose 5-phosphate <=> Sedoheptulose 7-phosphate + D-Glyceraldehyde 3-phosphate. Reaction R01641 (CAL15_04500, CAL15_04505, CAL15_13760), as in step 3 of module M00007.
(7) Sedoheptulose 7-phosphate + D-Glyceraldehyde 3-phosphate <=> D-Erythrose 4-phosphate + D-Fructose 6-phosphate. Reaction R08575 (CAL15_13430), as in step 2 of module M00007.
(8) D-Erythrose 4-phosphate + D-Xylulose 5-phosphate <=> D-Fructose 6-phosphate + D-Glyceraldehyde 3-phosphate. Reaction R01067 (CAL15_04500, CAL15_04505, CAL15_13760), as in step 1 of module M00007.
(9) D-Fructose 6-phosphate <=> alpha-D-Glucose 6-phosphate. alpha-D-Glucose 6-phosphate <=> D-Fructose 6-phosphate (R13199, EC 5.3.1.9). Catalysed by glucose-6-phosphate isomerase: CAL15_04315.
(10) alpha-D-Glucose 6-phosphate <=> beta-D-Glucose 6-phosphate (R02739, EC 5.3.1.9). Catalysed by glucose-6-phosphate isomerase: CAL15_04315.

Assimilatory nitrate reduction, nitrate => ammonia (module M00531, partly present)
(1) Nitrate <=> Nitrite. Nitrite + Acceptor + H2O <=> Nitrate + Reduced acceptor (R00798, EC 1.7.99.-). Catalysed by assimilatory nitrate reductase catalytic subunit: CAL15_06020.
(2) Nitrite <=> Ammonia. Ammonia + 3 NAD+ + 2 H2O <=> Nitrite + 3 NADH + 3 H+ (R00787, EC 1.7.1.15, 1.7.1.4). Catalysed by nitrite reductase (NADH) large subunit: CAL15_11395; nitrite reductase [NAD(P)H] large subunit: CAL15_06015. Alternatively: Ammonia + 3 NADP+ + 2 H2O <=> Nitrite + 3 NADPH + 3 H+ (R00789, EC 1.7.1.4). Catalysed by nitrite reductase [NAD(P)H] large subunit: CAL15_06015.

Catechol ortho-cleavage, catechol => 3-oxoadipate (module M00568, partly present)
(1) Catechol <=> cis,cis-Muconate. Reaction R00817.
(2) cis,cis-Muconate <=> (S)-5-Oxo-2,5-dihydrofuran-2-acetate (R06989, EC 5.5.1.1). Catalysed by muconate cycloisomerase: CAL15_16890.
(3) (S)-5-Oxo-2,5-dihydrofuran-2-acetate <=> 2-Oxo-2,3-dihydrofuran-5-acetate. Reaction R06990.
(4) 2-Oxo-2,3-dihydrofuran-5-acetate <=> 3-Oxoadipate. 2-Oxo-2,3-dihydrofuran-5-acetate + H2O <=> 3-Oxoadipate (R02991, EC 3.1.1.24). Catalysed by 3-oxoadipate enol-lactonase: CAL15_20640.

Dimethylsulfoniopropionate (DMSP) degradation, demethylation pathway, DMSP => methanethiol (module M00990, partly present)
(1) S,S-Dimethyl-beta-propiothetin <=> 3-(Methylthio)propanoate. Reaction R10333.
(2) 3-(Methylthio)propanoate <=> 3-(Methylthio)propanoyl-CoA. ATP + 3-(Methylthio)propanoate + CoA <=> AMP + Diphosphate + 3-(Methylthio)propanoyl-CoA (R10820, EC 6.2.1.44). Catalysed by 3-(methylthio)propionyl---CoA ligase: CAL15_00435, CAL15_22145.
(3) 3-(Methylthio)propanoyl-CoA <=> 3-(Methylthio)acryloyl-CoA. 3-(Methylthio)propanoyl-CoA + Acceptor <=> 3-(Methylthio)acryloyl-CoA + Reduced acceptor (R11130, EC 1.3.99.41). Catalysed by 3-(methylsulfanyl)propanoyl-CoA dehydrogenase: CAL15_15800.
(4) 3-(Methylthio)acryloyl-CoA <=> Methanethiol + Acetaldehyde. Reaction R10936.

Further reactions
  Acetyl-CoA <=> Malonyl-CoA. ATP + Acetyl-CoA + HCO3- <=> ADP + Orthophosphate + Malonyl-CoA (R00742, EC 6.4.1.2). Catalysed by acetyl-CoA carboxylase, biotin carboxylase subunit: CAL15_20960; acetyl-CoA carboxylase carboxyl transferase subunit alpha: CAL15_11780; acetyl-CoA carboxylase carboxyl transferase subunit beta: CAL15_16865; acetyl-CoA carboxylase biotin carboxyl carrier protein: CAL15_20965.
  3-Hydroxypropionyl-CoA <=> Propenoyl-CoA. 3-Hydroxypropionyl-CoA <=> Propenoyl-CoA + H2O (R03045, EC 4.2.1.17). Catalysed by 3-hydroxyacyl-CoA dehydrogenase / enoyl-CoA hydratase / 3-hydroxybutyryl-CoA epimerase: CAL15_11440.
  Crotonoyl-CoA <=> (S)-3-Hydroxybutanoyl-CoA. (S)-3-Hydroxybutanoyl-CoA <=> Crotonoyl-CoA + H2O (R03026, EC 4.2.1.17). Catalysed by 3-hydroxyacyl-CoA dehydrogenase / enoyl-CoA hydratase / 3-hydroxybutyryl-CoA epimerase: CAL15_11440.
  (S)-3-Hydroxybutanoyl-CoA <=> Acetoacetyl-CoA. (S)-3-Hydroxybutanoyl-CoA + NAD+ <=> Acetoacetyl-CoA + NADH + H+ (R01975, EC 1.1.1.35). Catalysed by 3-hydroxyacyl-CoA dehydrogenase / enoyl-CoA hydratase / 3-hydroxybutyryl-CoA epimerase: CAL15_11440.
  Acetoacetyl-CoA <=> Acetyl-CoA. 2 Acetyl-CoA <=> CoA + Acetoacetyl-CoA (R00238, EC 2.3.1.16, 2.3.1.9). Catalysed by acetyl-CoA C-acetyltransferase: CAL15_00410, CAL15_00425, CAL15_08770, CAL15_10940, CAL15_11435; acetyl-CoA acyltransferase: CAL15_11455.
  2-Hydroxymuconate <=> gamma-Oxalocrotonate (R03966, EC 5.3.2.6). Catalysed by 4-oxalocrotonate tautomerase: CAL15_00610.
  2-Hydroxy-5-methyl-cis,cis-muconate <=> 2-Oxo-5-methyl-cis-muconate (R05389, EC 5.3.2.6). Catalysed by 4-oxalocrotonate tautomerase: CAL15_00610.
  Acetoacetyl-CoA <=> (R)-3-Hydroxybutanoyl-CoA. (R)-3-Hydroxybutanoyl-CoA + NADP+ <=> Acetoacetyl-CoA + NADPH + H+ (R01977, EC 1.1.1.36). Catalysed by acetoacetyl-CoA reductase: CAL15_16180.
  Oxaloacetate + Acetyl-CoA <=> Citrate. Citrate + CoA <=> Acetyl-CoA + H2O + Oxaloacetate (R00351, EC 2.3.3.1, 2.3.3.5). Catalysed by citrate synthase: CAL15_01800, CAL15_16295, CAL15_19740, CAL15_21980; 2-methylcitrate synthase: CAL15_16345.
  Isocitrate <=> Oxalosuccinate. Isocitrate + NADP+ <=> Oxalosuccinate + NADPH + H+ (R01899, EC 1.1.1.42). Catalysed by isocitrate dehydrogenase: CAL15_17875, CAL15_17880.
  Oxalosuccinate <=> 2-Oxoglutarate. Oxalosuccinate <=> 2-Oxoglutarate + CO2 (R00268, EC 1.1.1.42). Catalysed by isocitrate dehydrogenase: CAL15_17875, CAL15_17880.
  2-Oxoglutarate <=> L-Glutamate. L-Glutamate + NADP+ + H2O <=> 2-Oxoglutarate + Ammonia + NADPH + H+ (R00248, EC 1.4.1.13, 1.4.1.3, 1.4.1.4). Catalysed by glutamate dehydrogenase (NAD(P)+): CAL15_07515; glutamate dehydrogenase (NADP+): CAL15_22060; glutamate synthase (NADPH) large chain: CAL15_00995; glutamate synthase (NADPH) small chain: gltD (CAL15_00990).
  5-Oxopentanoate <=> Glutarate. 5-Oxopentanoate + NAD+ + H2O <=> Glutarate + NADH + H+ (R02401, EC 1.2.1.20). Catalysed by succinate-semialdehyde dehydrogenase / glutarate-semialdehyde dehydrogenase: gabD (CAL15_02600), gabD (CAL15_11365), CAL15_23540.
  Glycine <=> L-Serine. 5,10-Methylenetetrahydrofolate + Glycine + H2O <=> Tetrahydrofolate + L-Serine (R00945, EC 2.1.2.1). Catalysed by glycine hydroxymethyltransferase: glyA (CAL15_20760).
  L-Serine <=> Hydroxypyruvate. L-Serine + Glyoxylate <=> Hydroxypyruvate + Glycine (R00588, EC 2.6.1.45). Catalysed by alanine-glyoxylate transaminase / serine-glyoxylate transaminase / serine-pyruvate transaminase: CAL15_16580.
  Hydroxypyruvate <=> D-Glycerate. D-Glycerate + NAD+ <=> Hydroxypyruvate + NADH + H+ (R01388, EC 1.1.1.81). Catalysed by glyoxylate/hydroxypyruvate reductase: CAL15_01310, CAL15_09130, CAL15_15380.
  D-Glycerate <=> 2-Phospho-D-glycerate. D-Glycerate + ATP <=> 2-Phospho-D-glycerate + ADP (R08572, EC 2.7.1.165). Catalysed by glycerate 2-kinase: CAL15_19530.
  Phenylacetyl-CoA <=> 2-(1,2-Epoxy-1,2-dihydrophenyl)acetyl-CoA. Phenylacetyl-CoA + Oxygen + NADPH + H+ <=> 2-(1,2-Epoxy-1,2-dihydrophenyl)acetyl-CoA + H2O + NADP+ (R09838, EC 1.14.13.149). Catalysed by ring-1,2-phenylacetyl-CoA epoxidase subunit PaaB: CAL15_15700.
  5-Carboxy-2-pentenoyl-CoA <=> (3S)-3-Hydroxyadipyl-CoA. 5-Carboxy-2-pentenoyl-CoA + H2O <=> (3S)-3-Hydroxyadipyl-CoA (R06942, EC 4.2.1.17). Catalysed by 3-hydroxyacyl-CoA dehydrogenase / enoyl-CoA hydratase / 3-hydroxybutyryl-CoA epimerase: CAL15_11440.
  (3S)-3-Hydroxyadipyl-CoA <=> 3-Oxoadipyl-CoA. (3S)-3-Hydroxyadipyl-CoA + NAD+ <=> 3-Oxoadipyl-CoA + NADH + H+ (R06941, EC 1.1.1.157, 1.1.1.35). Catalysed by 3-hydroxybutyryl-CoA dehydrogenase: CAL15_00495, CAL15_21905; 3-hydroxyacyl-CoA dehydrogenase / enoyl-CoA hydratase / 3-hydroxybutyryl-CoA epimerase: CAL15_11440.
  3-Oxoadipyl-CoA <=> Succinyl-CoA. Succinyl-CoA + Acetyl-CoA <=> CoA + 3-Oxoadipyl-CoA (R00829, EC 2.3.1.16). Catalysed by acetyl-CoA acyltransferase: CAL15_11455.
  Acetate <=> Acetyl-CoA. ATP + Acetate + CoA <=> AMP + Diphosphate + Acetyl-CoA (R00235, EC 6.2.1.1). Catalysed by acetyl-CoA synthetase: CAL15_11540, CAL15_16385, CAL15_16570.
  Benzylsuccinate <=> Benzylsuccinyl-CoA. Benzylsuccinate + Succinyl-CoA <=> Benzylsuccinyl-CoA + Succinate (R05588, EC 2.8.3.15). Catalysed by benzylsuccinate CoA-transferase BbsE subunit: CAL15_20530; benzylsuccinate CoA-transferase BbsF subunit: CAL15_20535.
  Benzylsuccinyl-CoA <=> E-Phenylitaconyl-CoA. Benzylsuccinyl-CoA + 2 Electron-transferring flavoprotein <=> E-Phenylitaconyl-CoA + 2 Reduced electron-transferring flavoprotein (R05584, EC 1.3.8.3). Catalysed by (R)-benzylsuccinyl-CoA dehydrogenase: CAL15_20545.
  Phosphoenolpyruvate <=> (2R)-O-Phospho-3-sulfolactate. (2R)-O-Phospho-3-sulfolactate <=> Sulfite + Phosphoenolpyruvate (R07476, EC 4.4.1.19). Catalysed by phosphosulfolactate synthase: CAL15_12810.
  (2R)-3-Sulfolactate <=> 3-Sulfopyruvate. (2R)-3-Sulfolactate + NAD+ <=> 3-Sulfopyruvate + NADH + H+ (R07136, EC 1.1.1.37). Catalysed by malate dehydrogenase: CAL15_16330.
  2-Dehydro-3-deoxy-D-gluconate <=> 2-Dehydro-3-deoxy-6-phospho-D-gluconate. ATP + 2-Dehydro-3-deoxy-D-gluconate <=> ADP + 2-Dehydro-3-deoxy-6-phospho-D-gluconate (R01541, EC 2.7.1.45). Catalysed by 2-dehydro-3-deoxygluconokinase: CAL15_19140.
  2-Dehydro-3-deoxy-6-phospho-D-gluconate <=> Pyruvate + D-Glyceraldehyde 3-phosphate. 2-Dehydro-3-deoxy-6-phospho-D-gluconate <=> D-Glyceraldehyde 3-phosphate + Pyruvate (R05605, EC 4.1.2.14). Catalysed by 2-dehydro-3-deoxyphosphogluconate aldolase / (4S)-4-hydroxy-2-oxoglutarate aldolase: CAL15_19145.
  3-Oxopropanoate <=> Acetyl-CoA. 3-Oxopropanoate + CoA + NAD+ <=> Acetyl-CoA + CO2 + NADH + H+ (R00705, EC 1.2.1.18, 1.2.1.27). Catalysed by malonate-semialdehyde dehydrogenase (acetylating) / methylmalonate-semialdehyde dehydrogenase: CAL15_04185.
  3-Oxopropanoate <=> Acetyl-CoA. 3-Oxopropanoate + CoA + NADP+ <=> Acetyl-CoA + CO2 + NADPH + H+ (R00706, EC 1.2.1.18). Catalysed by malonate-semialdehyde dehydrogenase (acetylating) / methylmalonate-semialdehyde dehydrogenase: CAL15_04185.
  (S)-Malate <=> Pyruvate + CO2. (S)-Malate + NADP+ <=> Pyruvate + CO2 + NADPH + H+ (R00216, EC 1.1.1.40). Catalysed by malate dehydrogenase (oxaloacetate-decarboxylating)(NADP+): CAL15_06080, CAL15_13780, CAL15_16275.
  Sulfate <=> Adenylyl sulfate. ATP + Sulfate <=> Diphosphate + Adenylyl sulfate (R00529, EC 2.7.7.4). Catalysed by sulfate adenylyltransferase subunit 1: CAL15_15760; sulfate adenylyltransferase subunit 2: CAL15_15765.
  3'-Phosphoadenylyl sulfate <=> Sulfite. Thioredoxin + 3'-Phosphoadenylyl sulfate <=> Thioredoxin disulfide + Sulfite + Adenosine 3',5'-bisphosphate (R02021, EC 1.8.4.8). Catalysed by phosphoadenosine phosphosulfate reductase: CAL15_15770.
  Sulfite <=> Hydrogen sulfide. Hydrogen sulfide + 3 NADP+ + 3 H2O <=> Sulfite + 3 NADPH + 3 H+ (R00858, EC 1.8.1.2). Catalysed by sulfite reductase (NADPH) hemoprotein beta-component: CAL15_21940.
  Acetaldehyde <=> Acetate. Acetaldehyde + NAD+ + H2O <=> Acetate + NADH + H+ (R00710, EC 1.2.1.3). Catalysed by aldehyde dehydrogenase (NAD+): CAL15_00635, CAL15_12020.
  Acetate <=> Acetyl-CoA. ATP + Acetate + CoA <=> ADP + Acetyl-CoA + Orthophosphate (R00229, EC 6.2.1.13). Catalysed by acetate---CoA ligase (ADP-forming): CAL15_04605, CAL15_10925, CAL15_22150.
  Acetaldehyde <=> Acetate. Acetaldehyde + NADP+ + H2O <=> Acetate + NADPH + H+ (R00711, EC 1.2.1.-). Catalysed by aldehyde dehydrogenase: CAL15_01745.
  Glycolate <=> Glyoxylate. Glycolate + NADP+ <=> Glyoxylate + NADPH + H+ (R00465, EC 1.1.1.79). Catalysed by glyoxylate/hydroxypyruvate reductase: CAL15_01310, CAL15_09130, CAL15_15380.
  (S)-Malate <=> Glyoxylate. (S)-Malate + CoA <=> Acetyl-CoA + H2O + Glyoxylate (R00472, EC 2.3.3.9). Catalysed by malate synthase: CAL15_23145.
  Pyruvate <=> Phosphoenolpyruvate. ATP + Pyruvate <=> ADP + Phosphoenolpyruvate (R00200, EC 2.7.1.40). Catalysed by pyruvate kinase: CAL15_19525.
  Pyruvate <=> Acetyl-CoA. Pyruvate + CoA + NAD+ <=> Acetyl-CoA + CO2 + NADH + H+ (R00209, EC 1.2.1.104). Catalysed by pyruvate dehydrogenase E1 component: CAL15_08105, CAL15_16270; dihydrolipoyl dehydrogenase: CAL15_08095, CAL15_13980, CAL15_16250; pyruvate dehydrogenase E2 component (dihydrolipoyllysine-residue acetyltransferase): CAL15_08100.
  Succinate semialdehyde <=> Succinate. Succinate semialdehyde + NAD+ + H2O <=> Succinate + NADH + H+ (R00713, EC 1.2.1.16). Catalysed by succinate-semialdehyde dehydrogenase / glutarate-semialdehyde dehydrogenase: gabD, CAL15_23540.
  Succinate semialdehyde <=> Succinate. Succinate semialdehyde + NADP+ + H2O <=> Succinate + NADPH + H+ (R00714, EC 1.2.1.16, 1.2.1.79). Catalysed by succinate-semialdehyde dehydrogenase / glutarate-semialdehyde dehydrogenase: gabD, CAL15_23540.
